One subsystem of Lactobacillus acidophilus DSM 20079 = JCM 1132 = NBRC 13951 (Tjmoutinho/Lactobacillus), a genome-scale metabolic model of Lactobacillus acidophilus DSM 20079 = JCM 1132 = NBRC 13951 = CIP 76.13: 3 reactions and 3 genes.
The model file names no subsystems; reactions are grouped by the subsystem or pathway that their identifiers have in BiGG, VMH, KEGG or MetaCyc, so a group may be only a fragment of its pathway.

1. L-cysteinylglycine dipeptidase, EC 3.4.11.1, 3.4.11.2, 3.4.11.23
   H2O + Cys-Gly <=> Glycine + L-Cysteine  (cytosol)
   Genes: 1423717_._3_._peg_._4 or 1423717_._3_._peg_._1349

2. glutathione gamma-glutamylaminopeptidase, EC 2.3.2.2, 3.4.19.13
   L-Glutamate + Cys-Gly => H2O + GSH  (cytosol)

3. Thiosulfate:thiol sulfurtransferase, EC 2.8.1.3
   2 GSH + H2S2O3 <=> H+ + Sulfite + Oxidized glutathione + H2S  (cytosol)
   Genes: 1423717_._3_._peg_._892

Subsystem: Glutathione metabolism